ROS detoxification in Edwardsiella tarda ATCC 23685
Subsystem of AGORA2 Edwardsiella tarda ATCC 23685, a genome-scale metabolic model of Edwardsiella tarda ATCC 23685, version 2.01. It holds 3 reactions and 4 genes.

1. Superoxide Dismutase (SPODM), EC 1.15.1.1
   2 H+ + 2 superoxide → Hydrogen peroxide + O2  (cytosol)
   Genes: 500638.3.peg.143 or 500638.3.peg.809

2. hydrogen peroxide reductase (thioredoxin) (THIORDXi), EC 1.11.1.7
   Hydrogen peroxide + Reduced thioredoxin → 2 H2O + Oxidized thioredoxin  (cytosol)
   Genes: 500638.3.peg.2833

3. Hydrogen-Peroxide:Hydrogen-Peroxide Oxidoreductase Ec:1.11.1.6 (r0010)
   2 Hydrogen peroxide → 2 H2O + O2  (cytosol)
   Genes: 500638.3.peg.880

Genes: 500638.3.peg.143, 500638.3.peg.809, 500638.3.peg.2833, 500638.3.peg.880